Fructose and mannose metabolism in an organism or community that the file does not name
Subsystem of lane122s000517_bin.1.p (franciscozorrilla/soil_auxo), a genome-scale metabolic model of an organism or community that the file does not name. It holds 3 reactions and 2 genes.
The model file names no subsystems; reactions are grouped by the subsystem or pathway that their identifiers have in BiGG, VMH, KEGG or MetaCyc, so a group may be only a fragment of its pathway.

- ATP + D-Galactose → ADP + D-Galactose 6-phosphate + H+ in the cytosol. A6PAG, no gene assigned.
- D-Fructose 1-phosphate ⇌ Dihydroxyacetone phosphate + D-Glyceraldehyde in the cytosol. D Fructose 1 phosphate D glyceraldehyde 3 phosphate lyase (EC 4.1.2.13), encoded by NODE_2_length_853550_cov_63_413624_585.
- NAD+ + D-Sorbitol → D-Fructose + H+ + NADH in the cytosol. D sorbitol dehydrogenase  D fructose producing (EC 1.1.1.14, 1.1.1.15), encoded by NODE_1_length_871958_cov_52_655330_328.